One subsystem of AGORA2 Streptococcus mutans TCI 400, a genome-scale metabolic model of Streptococcus mutans TCI 400, version 2.01: 5 reactions and 9 genes.

- (S)-2-Acetolactate + H+ -> (R)-Acetoin + CO2 in the cytosol. acetolactate decarboxylase (EC 4.1.1.5), encoded by K3Y_RS0106370 or budA. MetaNetX MNXR79588.
- (R)-Acetoin + CoA + NAD+ <-> Acetaldehyde + Acetyl-CoA + H+ + NADH in the cytosol. acetoin dehydrogenase complex (EC 2.3.1.190), encoded by K3Y_RS0100580 and K3Y_RS0100575 and K3Y_RS0100565 and K3Y_RS0100570. MetaNetX MNXR9077.
- R R 2 3 Butanediol + NAD+ <-> (R)-Acetoin + H+ + NADH in the cytosol. R R butanediol dehydrogenase (EC 1.1.1.4), encoded by K3Y_RS0105860. MetaNetX MNXR79587.
- crotonoyl-CoA(4-) + H+ + NADH <-> Butanoyl-CoA + NAD+ in the cytosol. acyl-CoA dehydrogenase (butanoyl-CoA) (EC 1.3.8.1), encoded by K3Y_RS0104215. MetaNetX MNXR410.
- H2O + NAD+ + Succinic semialdehyde <-> 2 H+ + NADH + Succinate in the cytosol. succinate-semialdehyde dehydrogenase (NAD), reversible (EC 1.2.1.16, 1.2.1.24), encoded by K3Y_RS0109285. MetaNetX MNXR4909.

Genes: K3Y_RS0106370, budA, K3Y_RS0104215, K3Y_RS0100580, K3Y_RS0100575, K3Y_RS0100565, K3Y_RS0100570, K3Y_RS0105860, K3Y_RS0109285

Subsystem: Butanoate metabolism